Cardiolipin Biosynthesis CL(20:5(5Z,8Z,11Z,14Z,17Z)/20:2(11Z,14Z)/18:4(6Z,9Z,12Z,15Z)/20:5(5Z,8Z,11Z,14Z,17Z)) (SMP0330226)

Organism: Mus musculus
Category: Metabolite Pathway / Metabolic

Description
Cardiolipin (CL) is an important component of the inner mitochondrial membrane where it constitutes about 20% of the total lipid composition. It is essential for the optimal function of numerous enzymes that are involved in mitochondrial energy metabolism (Wikipedia). Cardiolipin biosynthesis occurs mainly in the mitochondria, but there also exists an alternative synthesis route for CDP-diacylglycerol that takes place in the endoplasmic reticulum. This second route may supplement this pathway. All membrane-localized enzymes are coloured dark green in the image. First, dihydroxyacetone phosphate (or glycerone phosphate) from glycolysis is used by the cytosolic enzyme glycerol-3-phosphate dehydrogenase [NAD(+)] to synthesize sn-glycerol 3-phosphate. Second, the mitochondrial outer membrane enzyme glycerol-3-phosphate acyltransferase esterifies an acyl-group to the sn-1 position of sn-glycerol 3-phosphate to form 1-acyl-sn-glycerol 3-phosphate (lysophosphatidic acid or LPA). Third, the enzyme 1-acyl-sn-glycerol-3-phosphate acyltransferase converts LPA into phosphatidic acid (PA or 1,2-diacyl-sn-glycerol 3-phosphate) by esterifying an acyl-group to the sn-2 position of the glycerol backbone. PA is then transferred to the inner mitochondrial membrane to continue cardiolipin synthesis. Fourth, magnesium-dependent phosphatidate cytidylyltransferase catalyzes the conversion of PA into CDP-diacylglycerol. Fifth, CDP-diacylglycerol--glycerol-3-phosphate 3-phosphatidyltransferase synthesizes phosphatidylglycerophosphate (PGP). Sixth, phosphatidylglycerophosphatase and protein-tyrosine phosphatase dephosphorylates PGP to form phosphatidylglycerol (PG). Last, cardiolipin synthase catalyzes the synthesis of cardiolipin by transferring a phosphatidyl group from a second CDP-diacylglycerol to PG. It requires a divalent metal cation cofactor.

References
PMID 3027100, PMID 3755721, PMID 3015943, PMID 1721057, PMID 16682971, PMID 16141072